Glutamate metabolism in Mucispirillum schaedleri ASF457
Subsystem of EMBL GEMs Mucispirillum schaedleri ASF457, a genome-scale metabolic model of Mucispirillum schaedleri ASF457. It holds 3 reactions and 4 genes.
The model file names no subsystems; reactions are grouped by the subsystem or pathway that their identifiers have in BiGG, VMH, KEGG or MetaCyc, so a group may be only a fragment of its pathway.

1. Glutamine synthetase, EC 6.3.1.2
   ATP + L-Glutamate + Ammonium -> ADP + L-Glutamine + H+ + Phosphate  (cytosol)
   Genes: WP_023276149.1

2. Glutamate synthase (NADPH), EC 1.4.1.13
   2-Oxoglutarate + L-Glutamine + H+ + Nicotinamide adenine dinucleotide phosphate - reduced -> 2 L-Glutamate + Nicotinamide adenine dinucleotide phosphate  (cytosol)
   Genes: WP_023276147.1 and WP_023276148.1

3. Glutamate dehydrogenase (NADP), EC 1.4.1.4
   L-Glutamate + H2O + Nicotinamide adenine dinucleotide phosphate <-> 2-Oxoglutarate + H+ + Nicotinamide adenine dinucleotide phosphate - reduced + Ammonium  (cytosol)
   Genes: WP_023276630.1